One subsystem of Model Exported from COBRA Toolbox (Ampholyt/ppa-yli-comparison), a genome-scale metabolic model of Yarrowia lipolytica CLIB122: 14 reactions and 10 genes.

1. 5-formethyltetrahydrofolate cyclo-ligase
   ATP + 5-formyltetrahydrofolic acid => phosphate + ADP + 5,10-methenyl-THF  (cytoplasm)
   Genes: YALI0D01309g

2. methenyltetrahydrofolate cyclohydrolase
   H2O + 5,10-methenyl-THF <=> H+_p+1 + 10-formyl-THF  (cytoplasm)
   Genes: YALI0E01056g or YALI0F30745g

3. 5,10-methylenetetrahydrofolate reductase (NADPH)
   2 H+_p+1 + NADPH + 5,10-methylenetetrahydrofolate => NADP(+) + 5-methyltetrahydrofolate  (cytoplasm)
   Genes: YALI0B14465g or YALI0B00572g

4. methylenetetrahydrofolate dehydrogenase (NADP)
   NADP(+) + 5,10-methylenetetrahydrofolate <=> NADPH + 5,10-methenyl-THF  (cytoplasm)
   Genes: YALI0E01056g or YALI0F30745g

5. empty
   H2O + 5,10-methenyl-THF + 5-phospho-ribosyl-glycineamide => 2 H+_p+1 + 5'-phosphoribosyl-N-formylglycineamide + THF  (cytoplasm)
   Genes: YALI0D03069g

6. formate-tetrahydrofolate ligase
   formate + ATP + THF => phosphate + ADP + 10-formyl-THF  (cytoplasm)
   Genes: YALI0E01056g or YALI0F30745g

7. dihydrofolate:NADP+ oxidoreductase
   NADP(+) + dihydrofolic acid => H+_p+1 + NADPH + THF  (cytoplasm)
   Genes: YALI0C12771g Closed in the default model.

8. methylenetetrahydrofolate dehydrogenase (NAD)
   NAD + 5,10-methylenetetrahydrofolate => H+_p+1 + NADH + 5,10-methenyl-THF  (cytoplasm)
   Genes: YALI0B12078g

9. methylenetetrahydrofolate dehydrogenase (NADP)
   5,10-methylenetetrahydrofolate + NADP(+) <=> NADPH + 5,10-methenyl-THF  (cytoplasm)
   Genes: YALI0E01056g or YALI0F30745g

10. methenyltetrahydrifikate cyclohydrolase
   H2O + 5,10-methenyl-THF <=> H+_p+1 + 10-formyl-THF  (cytoplasm)
   Genes: YALI0E01056g or YALI0F30745g

11. methionyl-tRNA formyltransferase
   10-formyl-THF + Met-tRNA(Met)_C20H30N6O11PSR(C5H8O6PR)n => H+_p+1 + THF + fMet-tRNA(fMet)  (cytoplasm)
   Genes: YALI0F06820g

12. formate-tetrahydrofolate ligase
   ATP + THF + formate => phosphate + ADP + 10-formyl-THF  (cytoplasm)
   Genes: YALI0E01056g or YALI0F30745g

13. tetrahydrofolate aminomethyltransferase
   H2O + 5,10-methenyl-THF => H+_p+1 + 5-formyltetrahydrofolic acid  (cytoplasm)
   Genes: YALI0F02849g

14. dihydrofolate:NADP+ oxidoreductase
   NADP(+) + dihydrofolic acid => H+_p+1 + THF + NADPH  (cytoplasm)
   Genes: YALI0C12771g Closed in the default model.

Subsystem: One carbon pool by folate